# Metabolic pathways - Rhizobium esperanzae (part 6 of 9)
KEGG pathway rez01100
Organism: Rhizobium esperanzae (Prokaryotes > Bacteria > Alphaproteobacteria > Rhizobium)
The steps and any description are KEGG's general ones. This genome's genes are matched to them by orthology.

Further reactions
* 5-Carboxymethyl-2-hydroxymuconate <=> 5-Carboxy-2-oxohept-3-enedioate (R04379, EC 5.3.3.10). Catalysed by 5-carboxymethyl-2-hydroxymuconate isomerase: AMJ99_CH02423.
* D-Galacturonate <=> D-Tagaturonate (R01983, EC 5.3.1.12). Catalysed by glucuronate isomerase: uxaC.
* Acetoacetate <=> (R)-3-Hydroxybutanoate. (R)-3-Hydroxybutanoate + NAD+ <=> Acetoacetate + NADH + H+ (R01361, EC 1.1.1.30). Catalysed by 3-hydroxybutyrate dehydrogenase: bdhA (AMJ99_CH03325).
* Uracil <=> (Z)-3-Ureidoacrylate peracid. Uracil + Reduced FMN + Oxygen <=> (Z)-3-Ureidoacrylate peracid + FMN (R09936, EC 1.14.99.46). Catalysed by flavin reductase: rutF (AMJ99_PB00148).
* 3-Aminopropanal <=> beta-Alanine. 3-Aminopropanal + NAD+ + H2O <=> beta-Alanine + NADH + H+ (R00904, EC 1.2.1.3). Catalysed by aldehyde dehydrogenase (NAD+): AMJ99_PD00437, AMJ99_PD00461.
* UDP-N-acetyl-alpha-D-glucosamine <=> UDP-N-acetyl-2-amino-2-deoxy-D-glucuronate. UDP-N-acetyl-alpha-D-glucosamine + 2 NAD+ + H2O <=> UDP-N-acetyl-2-amino-2-deoxy-D-glucuronate + 2 NADH + 2 H+ (R00421, EC 1.1.1.136). Catalysed by UDP-N-acetyl-D-glucosamine dehydrogenase: AMJ99_PC00045.
* UDP-2-acetamido-3-amino-2,3-dideoxy-alpha-D-glucuronate <=> UDP-2,3-diacetamido-2,3-dideoxy-alpha-D-glucuronate. Acetyl-CoA + UDP-2-acetamido-3-amino-2,3-dideoxy-alpha-D-glucuronate <=> CoA + UDP-2,3-diacetamido-2,3-dideoxy-alpha-D-glucuronate (R10100, EC 2.3.1.201). Catalysed by UDP-2-acetamido-3-amino-2,3-dideoxy-glucuronate N-acetyltransferase: AMJ99_CH01483.
* 1D-myo-Inositol 3-phosphate <=> myo-Inositol. 1D-myo-Inositol 3-phosphate + H2O <=> myo-Inositol + Orthophosphate (R01187, EC 3.1.3.25). Catalysed by myo-inositol-1(or 4)-monophosphatase: AMJ99_CH00861, AMJ99_CH02254, suhB-1 (AMJ99_CH03790), suhB-2 (AMJ99_PD00219), AMJ99_PD00228.
* Agmatine <=> Putrescine. Agmatine + H2O <=> Putrescine + Urea (R01157, EC 3.5.3.11). Catalysed by agmatinase: speB-1 (AMJ99_CH01677).
* L-Tyrosine <=> 3,4-Dihydroxy-L-phenylalanine. L-Tyrosine + Oxygen <=> 3,4-Dihydroxy-L-phenylalanine + H2O (R00731, EC 1.14.18.1). Catalysed by tyrosinase: melA (AMJ99_PB00114).
* 6-Phospho-D-gluconate <=> 2-Dehydro-3-deoxy-6-phospho-D-gluconate. 6-Phospho-D-gluconate <=> 2-Dehydro-3-deoxy-6-phospho-D-gluconate + H2O (R02036, EC 4.2.1.12). Catalysed by phosphogluconate dehydratase: edd (AMJ99_CH00741).
* Sulfate <=> Adenylyl sulfate. ATP + Sulfate <=> Diphosphate + Adenylyl sulfate (R00529, EC 2.7.7.4). Catalysed by sulfate adenylyltransferase subunit 1: cysN (AMJ99_CH01246); sulfate adenylyltransferase subunit 2: cysD (AMJ99_CH01247).
* 3'-Phosphoadenylyl sulfate <=> Sulfite. Thioredoxin + 3'-Phosphoadenylyl sulfate <=> Thioredoxin disulfide + Sulfite + Adenosine 3',5'-bisphosphate (R02021, EC 1.8.4.8). Catalysed by phosphoadenosine phosphosulfate reductase: cysH (AMJ99_CH01248).
* Sulfite <=> Hydrogen sulfide. Hydrogen sulfide + 3 NADP+ + 3 H2O <=> Sulfite + 3 NADPH + 3 H+ (R00858, EC 1.8.1.2). Catalysed by sulfite reductase (NADPH) hemoprotein beta-component: AMJ99_CH02124.
* 1-Acyl-sn-glycerol 3-phosphate <=> Phosphatidate. Phosphatidate + CoA <=> 1-Acyl-sn-glycerol 3-phosphate + Acyl-CoA (R02241, EC 2.3.1.51). Catalysed by 1-acyl-sn-glycerol-3-phosphate acyltransferase: AMJ99_CH04080.
* 1-Pyrroline-4-hydroxy-2-carboxylate <=> 2,5-Dioxopentanoate. 1-Pyrroline-4-hydroxy-2-carboxylate + H2O <=> 2,5-Dioxopentanoate + Ammonia (R02280, EC 3.5.4.22). Catalysed by 1-pyrroline-4-hydroxy-2-carboxylate deaminase: AMJ99_PA00054.
* 2,5-Dioxopentanoate <=> 2-Oxoglutarate. 2,5-Dioxopentanoate + NADP+ + H2O <=> 2-Oxoglutarate + NADPH + H+ (R00264, EC 1.2.1.3). Catalysed by aldehyde dehydrogenase (NAD+): AMJ99_PD00437, AMJ99_PD00461.
* 3-(Methylthio)propanoyl-CoA <=> 3-(Methylthio)acryloyl-CoA. 3-(Methylthio)propanoyl-CoA + Acceptor <=> 3-(Methylthio)acryloyl-CoA + Reduced acceptor (R11130, EC 1.3.99.41). Catalysed by 3-(methylsulfanyl)propanoyl-CoA dehydrogenase: AMJ99_CH00571, AMJ99_CH00923.
* dTDP-4-oxo-6-deoxy-D-glucose <=> dTDP-4-amino-4,6-dideoxy-D-galactose. dTDP-4-amino-4,6-dideoxy-D-galactose + 2-Oxoglutarate <=> dTDP-4-oxo-6-deoxy-D-glucose + L-Glutamate (R04438, EC 2.6.1.59). Catalysed by dTDP-4-amino-4,6-dideoxygalactose transaminase: AMJ99_CH01233.
* Prephenate <=> 3-(4-Hydroxyphenyl)pyruvate. Prephenate + NAD+ <=> 3-(4-Hydroxyphenyl)pyruvate + CO2 + NADH + H+ (R01728, EC 1.3.1.12). Catalysed by cyclohexadieny/prephenate dehydrogenase: tyrC.
* Benzyl alcohol <=> Benzaldehyde. Benzyl alcohol + NAD+ <=> Benzaldehyde + NADH + H+ (R01763, EC 1.1.1.90). Catalysed by aryl-alcohol dehydrogenase: AMJ99_PB00155, AMJ99_PB00161.
* L-Arogenate <=> L-Phenylalanine. L-Arogenate <=> L-Phenylalanine + H2O + CO2 (R00691, EC 4.2.1.51). Catalysed by prephenate dehydratase: AMJ99_CH00136.
* UDP-glucose <=> UDP-6-sulfoquinovose. UDP-glucose + Sulfite <=> UDP-6-sulfoquinovose + H2O (R05775, EC 3.13.1.1). Catalysed by UDP-sulfoquinovose synthase: AMJ99_CH03737.
* N-Acetyl-D-glucosamine <=> N-Acetyl-D-glucosamine 6-phosphate. ATP + N-Acetyl-D-glucosamine <=> ADP + N-Acetyl-D-glucosamine 6-phosphate (R01201, EC 2.7.1.59). Catalysed by N-acetylglucosamine kinase: AMJ99_CH03972.
* GDP-4-dehydro-6-deoxy-D-mannose <=> GDP-L-fucose. GDP-L-fucose + NADP+ <=> GDP-4-dehydro-6-deoxy-D-mannose + NADPH + H+ (R05692, EC 1.1.1.271). Catalysed by GDP-L-fucose synthase: AMJ99_CH00807.
* UDP-glucuronate <=> UDP-D-galacturonate (R01385, EC 5.1.3.6). Catalysed by UDP-glucuronate 4-epimerase: lpsL (AMJ99_CH03498).
* Hexadecanoic acid <=> Palmitoyl-CoA. ATP + Hexadecanoic acid + CoA <=> AMP + Palmitoyl-CoA + Diphosphate (R01280, EC 6.2.1.3). Catalysed by long-chain-fatty-acid---CoA ligase: fadD (AMJ99_CH00494).
* Ubiquinone + NADH + H+ => Ubiquinol + NAD+. Ubiquinone + NADH + H+ + 4 H+ <=> Ubiquinol + NAD+ + 4 H+ (R11945, EC 7.1.1.2). Catalysed by NADH-quinone oxidoreductase subunit A: nuoA-1 (AMJ99_CH01710), nuoA-2 (AMJ99_CH03650); NADH-quinone oxidoreductase subunit B: nuoB-1 (AMJ99_CH01711), nuoB-2 (AMJ99_CH02707), nuoB-3 (AMJ99_CH03651); NADH-quinone oxidoreductase subunit C: nuoC-1 (AMJ99_CH01712), nuoC-2 (AMJ99_CH03652); NADH-quinone oxidoreductase subunit D: nuoD-1 (AMJ99_CH01713), nuoD-2 (AMJ99_CH03653); NADH-quinone oxidoreductase subunit E: nuoE-1 (AMJ99_CH01715), AMJ99_CH01717, nuoE-2 (AMJ99_CH03654); NADH-quinone oxidoreductase subunit F: nuoF-1 (AMJ99_CH01716), nuoF-2 (AMJ99_CH03655); NADH-quinone oxidoreductase subunit G: nuoG-1 (AMJ99_CH01718), nuoG-2 (AMJ99_CH03656); NADH-quinone oxidoreductase subunit H: nuoH-1 (AMJ99_CH01719), nuoH-2 (AMJ99_CH03659); NADH-quinone oxidoreductase subunit I: nuoI-1 (AMJ99_CH01720), nuoI-2 (AMJ99_CH03658); NADH-quinone oxidoreductase subunit J: nuoJ-1 (AMJ99_CH01721), nuoJ-2 (AMJ99_CH03643); NADH-quinone oxidoreductase subunit K: nuoK-1 (AMJ99_CH01722), nuoK-2 (AMJ99_CH03644); NADH-quinone oxidoreductase subunit L: nuoL (AMJ99_CH01723); NADH-quinone oxidoreductase subunit M: nuoM-1 (AMJ99_CH01724), nuoM-2 (AMJ99_CH03648); NADH-quinone oxidoreductase subunit N: nuoN-1 (AMJ99_CH01725), nuoN-2 (AMJ99_CH03649).
* D-Ribose 5-phosphate <=> 5-Phospho-alpha-D-ribose 1-diphosphate. ATP + D-Ribose 5-phosphate <=> AMP + 5-Phospho-alpha-D-ribose 1-diphosphate (R01049, EC 2.7.6.1). Catalysed by ribose-phosphate pyrophosphokinase: prs (AMJ99_CH03231).
* 2-Oxoadipate <=> Glutaryl-CoA. 2-Oxoadipate + CoA + NAD+ <=> Glutaryl-CoA + CO2 + NADH + H+ (R01933, EC 1.2.1.-). Catalysed by dihydrolipoyl dehydrogenase: lpdA, AMJ99_CH04160, lpdV; 2-oxoglutarate dehydrogenase E2 component (dihydrolipoamide succinyltransferase): sucB.
* 3-Dehydroshikimate <=> 3,4-Dihydroxybenzoate. 3-Dehydroshikimate <=> 3,4-Dihydroxybenzoate + H2O (R01627, EC 4.2.1.118). Catalysed by 3-dehydroshikimate dehydratase: AMJ99_PA00286.
* 6-Deoxy-6-sulfo-D-fructose <=> 6-Deoxy-6-sulfo-D-fructose 1-phosphate. ATP + 6-Deoxy-6-sulfo-D-fructose <=> ADP + 6-Deoxy-6-sulfo-D-fructose 1-phosphate (R10970, EC 2.7.1.184). Catalysed by sulfofructose kinase: AMJ99_PD00108.
* Malonyl-[acyl-carrier protein] + Hexadecanoyl-[acp] <=> 3-Oxostearoyl-[acp]. Hexadecanoyl-[acp] + Malonyl-[acyl-carrier protein] <=> 3-Oxostearoyl-[acp] + Acyl-carrier protein + CO2 (R07762, EC 2.3.1.179, 2.3.1.41). Catalysed by 3-oxoacyl-[acyl-carrier-protein] synthase I: fabB; 3-oxoacyl-[acyl-carrier-protein] synthase II: fabF-1, fabF-2, fabF-3, AMJ99_CH02614.
* 3-Oxostearoyl-[acp] <=> (3R)-3-Hydroxyoctadecanoyl-[acyl-carrier protein]. 3-Oxostearoyl-[acp] + NADPH + H+ <=> (3R)-3-Hydroxyoctadecanoyl-[acyl-carrier protein] + NADP+ (R07763, EC 1.1.1.100). Catalysed by 3-oxoacyl-[acyl-carrier protein] reductase: AMJ99_CH01150, AMJ99_CH01424, nodG, AMJ99_CH03595, AMJ99_CH04139, AMJ99_PC00214.
* (3R)-3-Hydroxyoctadecanoyl-[acyl-carrier protein] <=> (2E)-Octadecenoyl-[acp]. (3R)-3-Hydroxyoctadecanoyl-[acyl-carrier protein] <=> (2E)-Octadecenoyl-[acp] + H2O (R07764, EC 2.3.1.-, 4.2.1.-). Catalysed by 3-hydroxyacyl-[acyl-carrier-protein] dehydratase: fabZ-1, fabZ-2, AMJ99_CH02615.
* (2E)-Octadecenoyl-[acp] <=> Octadecanoyl-[acyl-carrier protein]. (2E)-Octadecenoyl-[acp] + NADH + H+ <=> Octadecanoyl-[acyl-carrier protein] + NAD+ (R07765, EC 1.3.1.9). Catalysed by enoyl-[acyl-carrier protein] reductase I: fabI-1, fabI-2.
* Retinol <=> Retinal. Retinol + NAD+ <=> Retinal + NADH + H+ (R02124, EC 1.1.1.1). Catalysed by S-(hydroxymethyl)glutathione dehydrogenase / alcohol dehydrogenase: adhI-1 (AMJ99_CH02358), adhI-2 (AMJ99_PD00479); alcohol dehydrogenase, propanol-preferring: adhA-1 (AMJ99_CH00631), AMJ99_PB00040.
* CoA <=> Acyl-carrier protein. CoA + Apo-[acyl-carrier protein] <=> Adenosine 3',5'-bisphosphate + Acyl-carrier protein (R01625, EC 2.7.8.7, 2.7.8.-). Catalysed by holo-[acyl-carrier protein] synthase: acpS (AMJ99_CH01508); 4'-phosphopantetheinyl transferase: AMJ99_PD00533.
* Pantetheine 4'-phosphate <=> Dephospho-CoA. Dephospho-CoA + H2O <=> Pantetheine 4'-phosphate + AMP (R03036, EC 3.6.1.9). Catalysed by nucleoside triphosphate diphosphatase: mazG (AMJ99_CH02120).
* Acetyl-CoA <=> Malonyl-CoA. Malonyl-CoA <=> Acetyl-CoA + CO2 (R00233, EC 4.1.1.9). Catalysed by malonyl-CoA decarboxylase: matA (AMJ99_CH00939).
* Acetoacetyl-CoA <=> Acetoacetate. ATP + Acetoacetate + CoA <=> AMP + Diphosphate + Acetoacetyl-CoA (R01357, EC 6.2.1.16). Catalysed by acetoacetyl-CoA synthetase: AMJ99_CH00760.
* Acetoacetyl-CoA <=> (S)-3-Hydroxybutanoyl-CoA. (S)-3-Hydroxybutanoyl-CoA + NADP+ <=> Acetoacetyl-CoA + NADPH + H+ (R01976, EC 1.1.1.157). Catalysed by 3-hydroxybutyryl-CoA dehydrogenase: hbdA.
* (S)-3-Hydroxybutanoyl-CoA <=> (R)-3-Hydroxybutanoyl-CoA (R03276, EC 5.1.2.3). Catalysed by 3-hydroxyacyl-CoA dehydrogenase / enoyl-CoA hydratase / 3-hydroxybutyryl-CoA epimerase: fadJ.
* (R)-3-Hydroxybutanoyl-CoA <=> Poly-beta-hydroxybutyrate. n (R)-3-Hydroxybutanoyl-CoA <=> Poly-beta-hydroxybutyrate + n CoA (R04254, EC 2.3.1.304). Catalysed by poly[(R)-3-hydroxyalkanoate] polymerase subunit PhaC: phbC (AMJ99_CH02009).
* Poly-beta-hydroxybutyrate <=> (R)-3-((R)-3-Hydroxybutanoyloxy)butanoate. Poly-beta-hydroxybutyrate + H2O <=> Poly[(R)-3-hydroxybutanoate]x + (R)-3-((R)-3-Hydroxybutanoyloxy)butanoate (R05118, EC 3.1.1.75). Catalysed by poly(3-hydroxybutyrate) depolymerase: AMJ99_CH00017.
* 3-Oxopropanoate <=> beta-Alanine. L-Alanine + 3-Oxopropanoate <=> Pyruvate + beta-Alanine (R00907, EC 2.6.1.18). Catalysed by beta-alanine--pyruvate transaminase: AMJ99_CH03296, AMJ99_PD00512.
* 3-Oxopropanoate <=> beta-Alanine. beta-Alanine + 2-Oxoglutarate <=> 3-Oxopropanoate + L-Glutamate (R00908, EC 2.6.1.19). Catalysed by 4-aminobutyrate aminotransferase: gabT.
* Methylmalonate <=> (R)-Methylmalonyl-CoA. Methylmalonate + CoA + ATP <=> (R)-Methylmalonyl-CoA + AMP + Diphosphate (R03383, EC 6.2.1.-). Catalysed by malonyl-CoA/methylmalonyl-CoA synthetase: matB (AMJ99_CH00940).
* Propanoyl-CoA <=> Enzyme N6-(S-propyldihydrolipoyl)lysine. Propanoyl-CoA + Enzyme N6-(dihydrolipoyl)lysine <=> CoA + Enzyme N6-(S-propyldihydrolipoyl)lysine (R10998, EC 2.3.1.168). Catalysed by 2-oxoisovalerate dehydrogenase E2 component (dihydrolipoyl transacylase): bkdB.
* 2,5-Dichloro-4-oxohex-2-enedioate <=> 2,5-Dichloro-carboxymethylenebut-2-en-4-olide. 2,5-Dichloro-carboxymethylenebut-2-en-4-olide + H2O <=> 2,5-Dichloro-4-oxohex-2-enedioate (R06835, EC 3.1.1.45). Catalysed by carboxymethylenebutenolidase: AMJ99_PC00386.
* Fumarate <=> L-Aspartate. L-Aspartate <=> Fumarate + Ammonia (R00490, EC 4.3.1.1). Catalysed by aspartate ammonia-lyase: aspA (AMJ99_PC00369).
* L-Glutamate <=> L-Glutamine. L-Glutamine + H2O <=> L-Glutamate + Ammonia (R00256, EC 3.5.1.2, 6.3.5.5). Catalysed by glutaminase: glsA (AMJ99_CH02444); carbamoyl-phosphate synthase large subunit: carB; carbamoyl-phosphate synthase small subunit: carA; phosphoribosylformylglycinamidine synthase subunit PurQ / glutaminase: purQ.
* L-Glutamate <=> D-Glutamate (R00260, EC 5.1.1.3). Catalysed by glutamate racemase: murI (AMJ99_CH02448).
* 2-Oxoglutarate <=> L-Glutamate. 2 L-Glutamate + NADP+ <=> L-Glutamine + 2-Oxoglutarate + NADPH + H+ (R00114, EC 1.4.1.13). Catalysed by glutamate synthase (NADPH) large chain: gltB; glutamate synthase (NADPH) small chain: gltD.
* L-Glutamate <=> (S)-1-Pyrroline-5-carboxylate. (S)-1-Pyrroline-5-carboxylate + NAD+ + 2 H2O <=> L-Glutamate + NADH + H+ (R00707, EC 1.2.1.88). Catalysed by RHH-type transcriptional regulator, proline utilization regulon repressor / proline dehydrogenase / delta 1-pyrroline-5-carboxylate dehydrogenase: putA.
* 2-Oxoglutarate <=> L-Glutamate. L-Glutamate + NAD+ + H2O <=> 2-Oxoglutarate + Ammonia + NADH + H+ (R00243, EC 1.4.1.2). Catalysed by glutamate dehydrogenase: gdhB (AMJ99_CH04389).
* Glyoxylate <=> Glycolate. Glycolate + NADP+ <=> Glyoxylate + NADPH + H+ (R00465, EC 1.1.1.79). Catalysed by glyoxylate/hydroxypyruvate reductase: ghrA-1, ghrA-2.
* (4R)-4-Hydroxy-2-oxoglutarate <=> L-erythro-4-Hydroxyglutamate. L-erythro-4-Hydroxyglutamate + 2-Oxoglutarate <=> (4R)-4-Hydroxy-2-oxoglutarate + L-Glutamate (R05052, EC 2.6.1.1). Catalysed by aspartate aminotransferase: AMJ99_CH02109, aatA-1, aatA-2.
* L-erythro-4-Hydroxyglutamate <=> L-1-Pyrroline-3-hydroxy-5-carboxylate. L-1-Pyrroline-3-hydroxy-5-carboxylate + NAD+ + 2 H2O <=> L-erythro-4-Hydroxyglutamate + NADH + H+ (R04444, EC 1.2.1.88). Catalysed by RHH-type transcriptional regulator, proline utilization regulon repressor / proline dehydrogenase / delta 1-pyrroline-5-carboxylate dehydrogenase: putA.
* L-erythro-4-Hydroxyglutamate <=> L-1-Pyrroline-3-hydroxy-5-carboxylate. L-1-Pyrroline-3-hydroxy-5-carboxylate + NADP+ + 2 H2O <=> L-erythro-4-Hydroxyglutamate + NADPH + H+ (R04445, EC 1.2.1.88). Catalysed by RHH-type transcriptional regulator, proline utilization regulon repressor / proline dehydrogenase / delta 1-pyrroline-5-carboxylate dehydrogenase: putA.
* L-erythro-4-Hydroxyglutamate <=> L-4-Hydroxyglutamate semialdehyde. L-erythro-4-Hydroxyglutamate + NADH + H+ <=> L-4-Hydroxyglutamate semialdehyde + NAD+ + H2O (R05051, EC 1.2.1.88). Catalysed by RHH-type transcriptional regulator, proline utilization regulon repressor / proline dehydrogenase / delta 1-pyrroline-5-carboxylate dehydrogenase: putA.
* (4R)-4-Hydroxy-2-oxoglutarate <=> L-erythro-4-Hydroxyglutamate. D-Aspartate + (4R)-4-Hydroxy-2-oxoglutarate <=> Oxaloacetate + L-erythro-4-Hydroxyglutamate (R05053, EC 2.6.1.21). Catalysed by D-alanine transaminase: dat (AMJ99_CH02117).
* Glyoxylate <=> Glycolate. Glycolate + Acceptor <=> Glyoxylate + Reduced acceptor (R00476, EC 1.1.99.14). Catalysed by glycolate dehydrogenase FAD-linked subunit: glcD; glycolate dehydrogenase FAD-binding subunit: glcE; glycolate dehydrogenase iron-sulfur subunit: glcF.
* Pyridoxine <=> Pyridoxine phosphate. ATP + Pyridoxine <=> ADP + Pyridoxine phosphate (R01909, EC 2.7.1.35). Catalysed by pyridoxine kinase: pdxY (AMJ99_CH04387).
* Hydroxypyruvate <=> 2-Hydroxy-3-oxopropanoate (R01394, EC 5.3.1.22). Catalysed by hydroxypyruvate isomerase: AMJ99_CH03610.
* Glycine <=> L-2-Amino-3-oxobutanoic acid. Acetyl-CoA + Glycine <=> CoA + L-2-Amino-3-oxobutanoic acid (R00371, EC 2.3.1.29). Catalysed by glycine C-acetyltransferase: kbl (AMJ99_CH03113).
* Glycine <=> L-Threonine. L-Threonine <=> Glycine + Acetaldehyde (R00751, EC 4.1.2.48). Catalysed by threonine aldolase: ltaE (AMJ99_CH03844).
* L-Threonine <=> L-2-Amino-3-oxobutanoic acid. L-Threonine + NAD+ <=> L-2-Amino-3-oxobutanoic acid + NADH + H+ (R01465, EC 1.1.1.103). Catalysed by threonine 3-dehydrogenase: tdh (AMJ99_CH03112).
* L-Aspartate <=> D-Aspartate (R00491, EC 5.1.1.13). Catalysed by aspartate racemase: AMJ99_CH02924.
* Pyruvate <=> (S)-Lactate. (S)-Lactate + 2 Ferricytochrome c <=> Pyruvate + 2 Ferrocytochrome c + 2 H+ (R00196, EC 1.1.2.3). Catalysed by L-lactate dehydrogenase (cytochrome): AMJ99_CH00443, lldD-1 (AMJ99_CH01977), lldD-2 (AMJ99_CH03334).
* Acetate <=> Acetyl adenylate. ATP + Acetate <=> Diphosphate + Acetyl adenylate (R00316, EC 6.2.1.1). Catalysed by acetyl-CoA synthetase: AMJ99_CH04046, acsA.
* Acetyl adenylate <=> Acetyl-CoA. Acetyl adenylate + CoA <=> AMP + Acetyl-CoA (R00236, EC 6.2.1.1). Catalysed by acetyl-CoA synthetase: AMJ99_CH04046, acsA.
* Acetaldehyde <=> Acetate. Acetaldehyde + NAD+ + H2O <=> Acetate + NADH + H+ (R00710, EC 1.2.1.3). Catalysed by aldehyde dehydrogenase (NAD+): AMJ99_PD00437, AMJ99_PD00461.
* Acetaldehyde <=> Acetate. Acetaldehyde + NADP+ + H2O <=> Acetate + NADPH + H+ (R00711, EC 1.2.1.-). Catalysed by aldehyde dehydrogenase: AMJ99_CH04010.
* Methylphosphonate <=> alpha-D-Ribose 1-methylphosphonate 5-triphosphate. ATP + Methylphosphonate <=> alpha-D-Ribose 1-methylphosphonate 5-triphosphate + Adenine (R10185, EC 2.7.8.37). Catalysed by alpha-D-ribose 1-methylphosphonate 5-triphosphate synthase subunit PhnL: phnL (AMJ99_CH00168); alpha-D-ribose 1-methylphosphonate 5-triphosphate synthase subunit PhnI: phnI (AMJ99_CH00171); alpha-D-ribose 1-methylphosphonate 5-triphosphate synthase subunit PhnH: phnH (AMJ99_CH00172); alpha-D-ribose 1-methylphosphonate 5-triphosphate synthase subunit PhnG: phnG (AMJ99_CH00173).
* alpha-D-Ribose 1-methylphosphonate 5-triphosphate <=> alpha-D-Ribose 1-methylphosphonate 5-phosphate. alpha-D-Ribose 1-methylphosphonate 5-triphosphate + H2O <=> alpha-D-Ribose 1-methylphosphonate 5-phosphate + Diphosphate (R10186, EC 3.6.1.63). Catalysed by alpha-D-ribose 1-methylphosphonate 5-triphosphate diphosphatase: phnM-1 (AMJ99_CH00161), phnM-2 (AMJ99_CH01607).
* alpha-D-Ribose 1-methylphosphonate 5-phosphate <=> alpha-D-Ribose 1,2-cyclic phosphate 5-phosphate. alpha-D-Ribose 1-methylphosphonate 5-phosphate + S-Adenosyl-L-methionine + Reduced acceptor <=> alpha-D-Ribose 1,2-cyclic phosphate 5-phosphate + Methane + L-Methionine + 5'-Deoxyadenosine + Acceptor (R10204, EC 4.7.1.1). Catalysed by alpha-D-ribose 1-methylphosphonate 5-phosphate C-P lyase: phnJ (AMJ99_CH00170).
* alpha-D-Ribose 1,2-cyclic phosphate 5-phosphate <=> D-Ribose 1,5-bisphosphate. alpha-D-Ribose 1,2-cyclic phosphate 5-phosphate + H2O <=> D-Ribose 1,5-bisphosphate (R10205, EC 3.1.4.55). Catalysed by phosphoribosyl 1,2-cyclic phosphate phosphodiesterase: AMJ99_CH02283.
* D-Ribose 1,5-bisphosphate <=> 5-Phospho-alpha-D-ribose 1-diphosphate. D-Ribose 1,5-bisphosphate + ATP <=> 5-Phospho-alpha-D-ribose 1-diphosphate + ADP (R06836, EC 2.7.4.23). Catalysed by ribose 1,5-bisphosphokinase: phnN (AMJ99_CH00160).
* (S)-Lactate <=> Lactoyl-CoA. Lactoyl-CoA + Propanoate <=> (S)-Lactate + Propanoyl-CoA (R01449, EC 2.8.3.1). Catalysed by propionate CoA-transferase: AMJ99_CH01837.
* Pyruvate <=> (R)-Lactate. (R)-Lactate + 2 Ferricytochrome c <=> Pyruvate + 2 Ferrocytochrome c + 2 H+ (R00197, EC 1.1.2.4). Catalysed by D-lactate dehydrogenase (cytochrome): AMJ99_CH02968.
* Acetyl phosphate <=> Acetate. Acetyl phosphate + H2O <=> Acetate + Orthophosphate (R00317, EC 3.6.1.7). Catalysed by acylphosphatase: acyP (AMJ99_CH02509).
* Pyruvate <=> Acetyl-CoA. Pyruvate + CoA + NAD+ <=> Acetyl-CoA + CO2 + NADH + H+ (R00209, EC 1.2.1.104). Catalysed by pyruvate dehydrogenase E1 component subunit alpha: pdhA (AMJ99_CH02074); pyruvate dehydrogenase E1 component subunit beta: pdhB (AMJ99_CH02075); dihydrolipoyl dehydrogenase: lpdA, AMJ99_CH04160, lpdV; pyruvate dehydrogenase E2 component (dihydrolipoyllysine-residue acetyltransferase): pdhC (AMJ99_CH02076).
* Pyruvate <=> L-Cysteine. L-Cysteine + H2O <=> Hydrogen sulfide + Pyruvate + Ammonia (R00782, EC 4.4.1.13). Catalysed by cysteine-S-conjugate beta-lyase: metC; cysteine-S-conjugate beta-lyase: AMJ99_CH02097.
* L-Cystine <=> Thiocysteine. L-Cystine + H2O <=> Pyruvate + Ammonia + Thiocysteine (R02408, EC 4.4.1.13). Catalysed by cysteine-S-conjugate beta-lyase: metC; cysteine-S-conjugate beta-lyase: AMJ99_CH02097.
* L-Cysteate <=> 3-Sulfopyruvate. L-Cysteate + 2-Oxoglutarate <=> 3-Sulfopyruvate + L-Glutamate (R02433, EC 2.6.1.1). Catalysed by aspartate aminotransferase: AMJ99_CH02109, aatA-1, aatA-2.
* Pyruvate <=> D-Alanine. D-Alanine + 2-Oxoglutarate <=> Pyruvate + D-Glutamate (R01148, EC 2.6.1.21). Catalysed by D-alanine transaminase: dat.
* D-Alanine <=> D-Alanyl-D-alanine. ATP + 2 D-Alanine <=> ADP + Orthophosphate + D-Alanyl-D-alanine (R01150, EC 6.3.2.4). Catalysed by D-alanine-D-alanine ligase: ddlA (AMJ99_CH02602), ddl (AMJ99_CH03008), AMJ99_PB00069.
* Pyruvate <=> D-Alanine. D-Amino acid + Pyruvate <=> 2-Oxo acid + D-Alanine (R01344, EC 2.6.1.21). Catalysed by D-alanine transaminase: dat.
* Pyruvate <=> Mercaptopyruvate. Mercaptopyruvate + Thioredoxin <=> Hydrogen sulfide + Pyruvate + Thioredoxin disulfide (R03105, EC 2.8.1.2). Catalysed by thiosulfate/3-mercaptopyruvate sulfurtransferase: sseA (AMJ99_CH01901).
* Pyruvate <=> Acetate. Pyruvate + Ubiquinone + H2O <=> Acetate + Ubiquinol + CO2 (R03145, EC 1.2.5.1). Catalysed by pyruvate dehydrogenase (quinone): AMJ99_PD00152.
* 3-Sulfinylpyruvate <=> 3-Sulfino-L-alanine. 3-Sulfino-L-alanine + 2-Oxoglutarate <=> 3-Sulfinylpyruvate + L-Glutamate (R02619, EC 2.6.1.1). Catalysed by aspartate aminotransferase: AMJ99_CH02109, aatA-1, aatA-2.
* L-Cysteine + [Enzyme]-cysteine <=> [Enzyme]-S-sulfanylcysteine. [Enzyme]-cysteine + L-Cysteine <=> [Enzyme]-S-sulfanylcysteine + L-Alanine (R07460, EC 2.8.1.7). Catalysed by cysteine desulfurase: nifS-1 (AMJ99_CH02386), nifS-2 (AMJ99_PB00268).
* Mercaptopyruvate <=> L-Cysteine. L-Cysteine + 2-Oxoglutarate <=> Mercaptopyruvate + Glutamate (R00896, EC 2.6.1.1). Catalysed by aspartate aminotransferase: AMJ99_CH02109, aatA-1, aatA-2.
* Phosphoenolpyruvate <=> Pyruvate. Nucleoside triphosphate + Pyruvate <=> NDP + Phosphoenolpyruvate (R02320, EC 2.7.1.40). Catalysed by pyruvate kinase: AMJ99_CH03819.
* Oxaloacetate <=> L-Aspartate. L-Aspartate + H2O + Oxygen <=> Oxaloacetate + Ammonia + Hydrogen peroxide (R00357, EC 1.4.3.16). Catalysed by L-aspartate oxidase: nadB.
* Glyoxylate <=> Glycolate. Glycolate + NAD+ <=> Glyoxylate + NADH + H+ (R00717, EC 1.1.1.26). Catalysed by glyoxylate reductase: gyaR-1.
* 2-Oxoglutarate <=> Succinyl-CoA. 2-Oxoglutarate + CoA + NAD+ <=> Succinyl-CoA + CO2 + NADH + H+ (R08549, EC 1.2.1.105). Catalysed by 2-oxoglutarate dehydrogenase E1 component: sucA; dihydrolipoyl dehydrogenase: lpdA, AMJ99_CH04160, lpdV; 2-oxoglutarate dehydrogenase E2 component (dihydrolipoamide succinyltransferase): sucB.
* D-Glutamate <=> D-Glutamine. D-Glutamine + H2O <=> D-Glutamate + Ammonia (R01579, EC 3.5.1.2). Catalysed by glutaminase: glsA; phosphoribosylformylglycinamidine synthase subunit PurQ / glutaminase: purQ.
* Long-chain acyl-[acyl-carrier protein] <=> 5'-Methylthioadenosine. Acyl-[acyl-carrier protein] + S-Adenosyl-L-methionine <=> Acyl-carrier protein + 5'-Methylthioadenosine + N-Acyl-L-homoserine lactone (R08940, EC 2.3.1.184). Catalysed by acyl homoserine lactone synthase: raiI-1 (AMJ99_CH03087); acyl homoserine lactone synthase: raiI-2 (AMJ99_PD00518).
* Succinate semialdehyde <=> 2,4-Dihydroxyhept-2-enedioate. Succinate semialdehyde + Pyruvate <=> 2,4-Dihydroxyhept-2-enedioate (R01647, EC 4.1.2.52). Catalysed by 4-hydroxy-2-oxoheptanedioate aldolase: hpcH (AMJ99_CH02433), AMJ99_PC00343.
* 2-Hydroxy-6-oxoocta-2,4,7-trienoate <=> 3-Vinylcatechol. 3-Vinylcatechol + Oxygen <=> 2-Hydroxy-6-oxoocta-2,4,7-trienoate (R05404, EC 1.13.11.2). Catalysed by catechol 2,3-dioxygenase: AMJ99_CH01350.
* 2-Methylpropanoyl-CoA <=> 2-Methylprop-2-enoyl-CoA. 2-Methylpropanoyl-CoA + Acceptor <=> 2-Methylprop-2-enoyl-CoA + Reduced acceptor (R02661, EC 1.3.8.1, 1.3.8.7). Catalysed by butyryl-CoA dehydrogenase: AMJ99_PA00087; acyl-CoA dehydrogenase: AMJ99_CH04322, AMJ99_PA00184.
* 2-Methylprop-2-enoyl-CoA <=> (S)-3-Hydroxyisobutyryl-CoA. 2-Methylprop-2-enoyl-CoA + H2O <=> (S)-3-Hydroxyisobutyryl-CoA (R04224, EC 4.2.1.17). Catalysed by enoyl-CoA hydratase: fadB; 3-hydroxyacyl-CoA dehydrogenase / enoyl-CoA hydratase / 3-hydroxybutyryl-CoA epimerase: fadJ.
* (S)-3-Hydroxyisobutyrate <=> (S)-Methylmalonate semialdehyde. (S)-3-Hydroxyisobutyrate + NAD+ <=> (S)-Methylmalonate semialdehyde + NADH + H+ (R05066, EC 1.1.1.31). Catalysed by 3-hydroxyisobutyrate dehydrogenase: AMJ99_CH02568, AMJ99_PB00119, mmsB (AMJ99_PC00294).
* (S)-Methylmalonate semialdehyde <=> Propanoyl-CoA. (S)-Methylmalonate semialdehyde + CoA + NAD+ <=> Propanoyl-CoA + CO2 + NADH + H+ (R00935, EC 1.2.1.27). Catalysed by malonate-semialdehyde dehydrogenase (acetylating) / methylmalonate-semialdehyde dehydrogenase: iolA.
* (S)-Methylmalonate semialdehyde <=> Methylmalonate. (S)-Methylmalonate semialdehyde + NAD+ + H2O <=> Methylmalonate + NADH + H+ (R03869, EC 1.2.1.3). Catalysed by aldehyde dehydrogenase (NAD+): AMJ99_PD00437, AMJ99_PD00461.
* (S)-Methylmalonate semialdehyde <=> L-3-Aminoisobutanoate. L-Alanine + (S)-Methylmalonate semialdehyde <=> Pyruvate + L-3-Aminoisobutanoate (R04187, EC 2.6.1.18). Catalysed by beta-alanine--pyruvate transaminase: AMJ99_CH03296, AMJ99_PD00512.
* 2-Methylpropanoyl-CoA <=> [Dihydrolipoyllysine-residue (2-methylpropanoyl)transferase] S-(2-methylpropanoyl)dihydrolipoyllysine. 2-Methylpropanoyl-CoA + Enzyme N6-(dihydrolipoyl)lysine <=> CoA + [Dihydrolipoyllysine-residue (2-methylpropanoyl)transferase] S-(2-methylpropanoyl)dihydrolipoyllysine (R02662, EC 2.3.1.168). Catalysed by 2-oxoisovalerate dehydrogenase E2 component (dihydrolipoyl transacylase): bkdB.
* Phosphatidylcholine <=> Phosphatidate. Phosphatidylcholine + H2O <=> Phosphatidate + Choline (R01310, EC 3.1.4.4). Catalysed by phospholipase D1/2: AMJ99_PD00333.
* D-Phenylalanine <=> Phenylpyruvate. D-Phenylalanine + H2O + Quinone <=> Phenylpyruvate + Ammonia + Hydroquinone (R01374, EC 1.4.5.1). Catalysed by D-amino-acid dehydrogenase: dadA (AMJ99_PD00514).
* Phenylpyruvate <=> 2-Hydroxyphenylacetate. Phenylpyruvate + Oxygen <=> 2-Hydroxyphenylacetate + CO2 (R01372, EC 1.13.11.27). Catalysed by 4-hydroxyphenylpyruvate dioxygenase: AMJ99_CH01867.
* D-Phenylalanine <=> Phenylpyruvate. D-Phenylalanine + 2-Oxoglutarate <=> Phenylpyruvate + D-Glutamate (R01582, EC 2.6.1.21). Catalysed by D-alanine transaminase: dat.
* 2-Phenylacetamide <=> Phenylacetic acid. 2-Phenylacetamide + H2O <=> Phenylacetic acid + Ammonia (R02540, EC 3.5.1.4). Catalysed by amidase: AMJ99_PD00203.
* 3-Fumarylpyruvate <=> Fumarate + Pyruvate. 3-Fumarylpyruvate + H2O <=> Fumarate + Pyruvate (R01085, EC 3.7.1.20). Catalysed by fumarylpyruvate hydrolase: AMJ99_CH02857.
* L-Phenylalanine <=> N-Acetyl-L-phenylalanine. Acetyl-CoA + L-Phenylalanine <=> CoA + N-Acetyl-L-phenylalanine (R00693, EC 2.3.1.53). Catalysed by L-phenylalanine/L-methionine N-acetyltransferase: AMJ99_CH02998.
* L-Phenylalanine <=> 2-Phenylacetamide. L-Phenylalanine + Oxygen <=> 2-Phenylacetamide + CO2 (R00698, EC 1.11.1.21). Catalysed by catalase-peroxidase: katG (AMJ99_PD00005).
* L-Phenylalanine <=> L-Tyrosine. Tetrahydrobiopterin + L-Phenylalanine + Oxygen <=> Dihydrobiopterin + L-Tyrosine + H2O (R01795, EC 1.14.16.1). Catalysed by phenylalanine-4-hydroxylase: phhA (AMJ99_CH01864).
* L-Tyrosine + 3,4-Dihydroxy-L-phenylalanine <=> Dopaquinone. 3,4-Dihydroxy-L-phenylalanine + L-Tyrosine + Oxygen <=> Dopaquinone + 3,4-Dihydroxy-L-phenylalanine + H2O (R02078, EC 1.14.18.1). Catalysed by tyrosinase: melA.
* Mandelonitrile <=> Prunasin. Prunasin + H2O <=> Mandelonitrile + D-Glucose (R02558, EC 3.2.1.21). Catalysed by beta-glucosidase: bglS-1 (AMJ99_PB00064), bglS-2 (AMJ99_PD00551); beta-glucosidase: AMJ99_CH03924.
* Prunasin <=> Amygdalin. Prunasin + D-Glucose <=> Amygdalin + H2O (R02985, EC 3.2.1.21). Catalysed by beta-glucosidase: bglS-1, bglS-2; beta-glucosidase: AMJ99_CH03924.
* Isoquercitrin <=> Rutin. Rutin + H2O <=> Isoquercitrin + beta-L-Rhamnose (R13063, EC 3.2.1.40). Catalysed by alpha-L-rhamnosidase: AMJ99_PA00052.
* Quercetin <=> Isoquercitrin. Isoquercitrin + H2O <=> Quercetin + beta-D-Glucose (R13065, EC 3.2.1.21). Catalysed by beta-glucosidase: bglS-1, bglS-2; beta-glucosidase: AMJ99_CH03924.
* 4-Coumaryl alcohol <=> p-Hydroxyphenyl lignin (R04007, EC 1.11.1.21). Catalysed by catalase-peroxidase: katG.
* Coniferyl alcohol <=> Guaiacyl lignin (R02596, EC 1.11.1.21). Catalysed by catalase-peroxidase: katG.
* Sinapyl alcohol <=> Syringyl lignin (R03919, EC 1.11.1.21). Catalysed by catalase-peroxidase: katG.
* Itaconate <=> Itaconyl-CoA. ATP + Itaconate + CoA <=> ADP + Orthophosphate + Itaconyl-CoA (R02404, EC 6.2.1.5). Catalysed by succinyl-CoA synthetase alpha subunit: sucD; succinyl-CoA synthetase beta subunit: sucC.
* Glycerone phosphate <=> Methylglyoxal. Glycerone phosphate <=> Methylglyoxal + Orthophosphate (R01016, EC 4.2.3.3). Catalysed by methylglyoxal synthase: mgsA (AMJ99_CH00179).
* 2-Deoxy-5-keto-D-gluconic acid 6-phosphate <=> 2-Deoxy-5-keto-D-gluconic acid. 2-Deoxy-5-keto-D-gluconic acid + ATP <=> 2-Deoxy-5-keto-D-gluconic acid 6-phosphate + ADP (R05661, EC 2.7.1.92). Catalysed by 5-dehydro-2-deoxygluconokinase: AMJ99_CH01463.
* D-Fructose 6-phosphate <=> D-Fructose 1,6-bisphosphate. Diphosphate + D-Fructose 6-phosphate <=> Orthophosphate + D-Fructose 1,6-bisphosphate (R00764, EC 2.7.1.90). Catalysed by diphosphate-dependent phosphofructokinase: AMJ99_CH03028.
* D-Ribulose 5-phosphate <=> D-Ribulose. ATP + D-Ribulose <=> ADP + D-Ribulose 5-phosphate (R01526, EC 2.7.1.47). Catalysed by D-ribulokinase: AMJ99_CH02908, AMJ99_CH03963.
* D-Ribulose <=> Ribitol. Ribitol + NAD+ <=> D-Ribulose + NADH + H+ (R01895, EC 1.1.1.56). Catalysed by ribitol 2-dehydrogenase: rbtD-1 (AMJ99_PA00294), rbtD-2 (AMJ99_PD00007).
* GTP <=> GMP. GTP + H2O <=> GMP + Diphosphate (R00426, EC 3.6.1.9). Catalysed by nucleoside triphosphate diphosphatase: mazG.
